SRR9274701.asm1 (Gibbons-Lab/2021_microbiome_course_data): Nucleotides and nucleic acids
Organism: an organism or community that the file does not name
8 reactions and 3 genes.
The model file names no subsystems; reactions are grouped by the subsystem or pathway that their identifiers have in BiGG, VMH, KEGG or MetaCyc, so a group may be only a fragment of its pathway.

1. NAD kinase  GTP, EC 2.7.1.23
   GTP + NAD+ → GDP + H+ + NADP+  (cytosol)
   Genes: k141_22_84

2. NAD kinase  dATP, EC 2.7.1.23
   DATP + NAD+ → DADP + H+ + NADP+  (cytosol)
   Genes: k141_22_84

3. NAD kinase  dGTP, EC 2.7.1.23
   DGTP + NAD+ → DGDP + H+ + NADP+  (cytosol)
   Genes: k141_22_84

4. NAD kinase  dCTP, EC 2.7.1.23
   DCTP + NAD+ → DCDP + H+ + NADP+  (cytosol)
   Genes: k141_22_84

5. NAD kinase  dTTP, EC 2.7.1.23
   DTTP + NAD+ → DTDP + H+ + NADP+  (cytosol)
   Genes: k141_22_84

6. Phosphoribosylformylglycinamidine synthase, EC 6.3.5.3
   ATP + N2-Formyl-N1-(5-phospho-D-ribosyl)glycinamide + L-Glutamine + H2O → ADP + 2-(Formamido)-N1-(5-phospho-D-ribosyl)acetamidine + L-Glutamate + 2 H+ + Phosphate  (cytosol)
   Genes: k141_22_150

7. Phosphoribosylaminoimidazole synthetase, EC 6.3.3.1
   ATP + 2-(Formamido)-N1-(5-phospho-D-ribosyl)acetamidine → ADP + 5-amino-1-(5-phospho-D-ribosyl)imidazole + H+ + Phosphate  (cytosol)
   Genes: k141_22_166

8. Uricase, EC 1.7.3.3
   2 H2O + O2 + Urate → Allantoin + CO2 + Hydrogen peroxide  (cytosol)

Genes: k141_22_84, k141_22_166, k141_22_150